# Fructose and mannose metabolism - Saccharolobus islandicus L.D.8.5
KEGG pathway sii00051
Organism: Saccharolobus islandicus L.D.8.5 (Prokaryotes > Archaea > Thermoproteota > Saccharolobus)
Derived from the reference map by orthology, which does not show that the pathway is active here.
Only part of this genome's gene assignments is listed here.
Class: Metabolism > Carbohydrate metabolism

[Reactions]
* D-Mannose 1-phosphate => GDP-mannose. GTP + D-Mannose 1-phosphate <=> Diphosphate + GDP-mannose (R00885, EC 2.7.7.13). Catalysed by mannose-1-phosphate guanylyltransferase: LD85_2043.
* D-Fructose 1,6-bisphosphate => D-Fructose 6-phosphate. D-Fructose 1,6-bisphosphate + H2O <=> D-Fructose 6-phosphate + Orthophosphate (R00762, EC 3.1.3.11). Catalysed by fructose 1,6-bisphosphate aldolase/phosphatase: LD85_2074.
* D-Fructose 1,6-bisphosphate <=> D-Glyceraldehyde 3-phosphate. D-Fructose 1,6-bisphosphate <=> Glycerone phosphate + D-Glyceraldehyde 3-phosphate (R01068, EC 4.1.2.13). Catalysed by fructose 1,6-bisphosphate aldolase/phosphatase: LD85_2074; fructose-bisphosphate aldolase, class I: LD85_2405.
* D-Glyceraldehyde 3-phosphate <=> Glycerone phosphate (R01015, EC 5.3.1.1). Catalysed by triosephosphate isomerase (TIM): LD85_3044.
* D-Fructose 1-phosphate <=> Glycerone phosphate + D-Glyceraldehyde (R02568, EC 4.1.2.13). Catalysed by fructose 1,6-bisphosphate aldolase/phosphatase: LD85_2074; fructose-bisphosphate aldolase, class I: LD85_2405.
* L-Rhamnonate => 2-Dehydro-3-deoxy-L-rhamnonate. L-Rhamnonate <=> 2-Dehydro-3-deoxy-L-rhamnonate + H2O (R03774, EC 4.2.1.90). Catalysed by L-rhamnonate dehydratase: LD85_0600.
* D-Sorbitol <=> D-Fructose. D-Sorbitol + NAD+ <=> D-Fructose + NADH + H+ (R00875, EC 1.1.1.14). Catalysed by L-iditol 2-dehydrogenase: LD85_1004, LD85_2397.
